Pyruvate metabolism in an organism or community that the file does not name
Subsystem of Psychrobacter_sp_S40_bc35_testmultiplegenomes (TheMEMOLab/SalmonMicrobialGenomeAtlas_SMGA), a genome-scale metabolic model of an organism or community that the file does not name. It holds 11 reactions and 13 genes.
The model file names no subsystems; reactions are grouped by the subsystem or pathway that their identifiers have in BiGG, VMH, KEGG or MetaCyc, so a group may be only a fragment of its pathway.

1. acetyl CoA glyoxylate C acetyltransferase thioester hydrolysing carboxymethyl forming (R_rxn00330), EC 2.3.3.9, 4.1.3.2
   H2O + Acetyl-CoA + Glyoxylate => H+ + CoA + L-Malate  (cytosol)
   Genes: Psychrobacter_sp._S40_bc35__testmultiplegenomes.RAST.CDS.189 or Psychrobacter_sp._S40_bc35__testmultiplegenomes.RAST.CDS.190

2. S malate NAD plus oxidoreductase decarboxylating (R_rxn00159), EC 1.1.1.38, 1.1.1.39
   NAD+ + L-Malate => Pyruvate + CO2 + NADH  (cytosol)
   Genes: Psychrobacter_sp._S40_bc35__testmultiplegenomes.RAST.CDS.2306

3. S Lactate ferricytochrome c 2 oxidoreductase (R_rxn00145), EC 1.1.2.3
   2 Ferricytochrome c-553 + L-Lactate <=> 2 H+ + Pyruvate + 2 Ferrocytochrome c-553  (cytosol)
   Genes: Psychrobacter_sp._S40_bc35__testmultiplegenomes.RAST.CDS.199

4. Lactate ferricytochrome c 2 oxidoreductase (R_rxn00146), EC 1.1.2.4
   2 Ferricytochrome c-553 + D-Lactate <=> 2 H+ + Pyruvate + 2 Ferrocytochrome c-553  (cytosol)
   Genes: Psychrobacter_sp._S40_bc35__testmultiplegenomes.RAST.CDS.2014

5. ATP pyruvate water phosphotransferase (R_rxn00147), EC 2.7.9.2
   ATP + H2O + Pyruvate => 3 H+ + Phosphate + AMP + Phosphoenolpyruvate  (cytosol)
   Genes: Psychrobacter_sp._S40_bc35__testmultiplegenomes.RAST.CDS.2897

6. Lactate NAD plus oxidoreductase (R_rxn00500), EC 1.1.1.28
   NAD+ + D-Lactate <=> H+ + Pyruvate + NADH  (cytosol)
   Genes: Psychrobacter_sp._S40_bc35__testmultiplegenomes.RAST.CDS.2269

7. S Malate NADP plus oxidoreductaseoxaloacetate decarboxylating (R_rxn00161), EC 1.1.1.40
   NADP+ + L-Malate => Pyruvate + CO2 + NADPH  (cytosol)
   Genes: Psychrobacter_sp._S40_bc35__testmultiplegenomes.RAST.CDS.2309

8. S lactaldehyde NAD plus oxidoreductase (R_rxn01053), EC 1.2.1.-, 1.2.1.21, 1.2.1.22
   H2O + NAD+ + L-Lactaldehyde <=> 2 H+ + NADH + L-Lactate  (cytosol)
   Genes: Psychrobacter_sp._S40_bc35__testmultiplegenomes.RAST.CDS.808 or Psychrobacter_sp._S40_bc35__testmultiplegenomes.RAST.CDS.2236

9. S Lactoylglutathione hydrolase (R_rxn01274), EC 3.1.2.6
   H2O + lgt_S => H+ + Reduced glutathione + D-Lactate  (cytosol)
   Genes: Psychrobacter_sp._S40_bc35__testmultiplegenomes.RAST.CDS.2461

10. S Lactoylglutathione methylglyoxal lyase isomerizing (R_rxn01834), EC 4.4.1.5
   lgt_S <=> Reduced glutathione + Methylglyoxal  (cytosol)
   Genes: Psychrobacter_sp._S40_bc35__testmultiplegenomes.RAST.CDS.1340

11. Lactaldehyde NAD plus oxidoreductase (R_rxn01831), EC 1.1.1.21, 1.1.1.78, 1.1.1.79
   NAD+ + D-Lactaldehyde <=> H+ + NADH + Methylglyoxal  (cytosol)
   Genes: Psychrobacter_sp._S40_bc35__testmultiplegenomes.RAST.CDS.692

Genes: Psychrobacter_sp._S40_bc35__testmultiplegenomes.RAST.CDS.199, Psychrobacter_sp._S40_bc35__testmultiplegenomes.RAST.CDS.2014, Psychrobacter_sp._S40_bc35__testmultiplegenomes.RAST.CDS.2897, Psychrobacter_sp._S40_bc35__testmultiplegenomes.RAST.CDS.2306, Psychrobacter_sp._S40_bc35__testmultiplegenomes.RAST.CDS.2309, Psychrobacter_sp._S40_bc35__testmultiplegenomes.RAST.CDS.189, Psychrobacter_sp._S40_bc35__testmultiplegenomes.RAST.CDS.190, Psychrobacter_sp._S40_bc35__testmultiplegenomes.RAST.CDS.2269, Psychrobacter_sp._S40_bc35__testmultiplegenomes.RAST.CDS.808, Psychrobacter_sp._S40_bc35__testmultiplegenomes.RAST.CDS.2236, Psychrobacter_sp._S40_bc35__testmultiplegenomes.RAST.CDS.2461, Psychrobacter_sp._S40_bc35__testmultiplegenomes.RAST.CDS.692, Psychrobacter_sp._S40_bc35__testmultiplegenomes.RAST.CDS.1340